Glycerophospholipid metabolism in Escherichia coli TW14301 (part 1 of 2)
Subsystem of AGORA2 Escherichia coli TW14301, a genome-scale metabolic model of Escherichia coli TW14301, version 2.01. It holds 190 reactions and 31 genes.

1. 14-methyl-hexa-decanoyl-ACP[acyl-carrier-protein] transferase (AIHPDCOATA), EC 2.3.1.180
   14-methyl-hexa-decanoyl-ACP + CoA <-> acyl carrier protein + fa12coa,Anteiso-C17:0 CoA Anteisoheptadecanoyl-CoA  (cytosol)
   Genes: ECTW14301_RS17725 or ECTW14301_RS18455 or ECTW14301_RS29040
   MetaNetX MNXR53361

2. 2-methylbutanoyl-CoA[acyl-carrier-protein] transferase (2MBCOATA), EC 2.3.1.180
   2-methylbutanoyl-CoA(4-) + acyl carrier protein <-> 2-methylbutanoyl-ACP,2-methylbutyryl-ACP + CoA  (cytosol)
   Genes: ECTW14301_RS17725 or ECTW14301_RS18455 or ECTW14301_RS29040
   MetaNetX MNXR53357

3. 12-methyl-tetra-decanoyl-ACP[acyl-carrier-protein] transferase (AIPDCOATA), EC 2.3.1.180
   12-methyl-tetra-decanoyl-ACP + CoA <-> acyl carrier protein + fa4coa,Anteiso-C15:0 CoA Anteisopentadecanoyl-CoA  (cytosol)
   Genes: ECTW14301_RS17725 or ECTW14301_RS29040 or ECTW14301_RS18455
   MetaNetX MNXR53360

4. 2-methylpropionyl-CoA[acyl-carrier-protein] transferase (IBCOATA), EC 2.3.1.180
   acyl carrier protein + isobutyryl-CoA(4-) <-> 2-methylpropionyl-ACP,isobutyryl-ACP + CoA  (cytosol)
   Genes: ECTW14301_RS29040 or ECTW14301_RS18455 or ECTW14301_RS17725
   MetaNetX MNXR53359

5. 14-methyl-pentadecanoyl-ACP[acyl-carrier-protein] transferase (IHDCOATA), EC 2.3.1.180
   14-methyl-pentadecanoyl-ACP + CoA <-> acyl carrier protein + fa6coa,Iso-C16:0 CoA Isohexadecanoyl-CoA  (cytosol)
   Genes: ECTW14301_RS29040 or ECTW14301_RS18455 or ECTW14301_RS17725
   MetaNetX MNXR53365

6. 15-methyl-hexa-decanoyl-ACP[acyl-carrier-protein] transferase (IHPDCOATA), EC 2.3.1.180
   15-methyl-hexa-decanoyl-ACP + CoA <-> acyl carrier protein + fa11coa, Iso-C17:0 CoA Isoheptadecanoyl-CoA  (cytosol)
   Genes: ECTW14301_RS17725 or ECTW14301_RS29040 or ECTW14301_RS18455
   MetaNetX MNXR53363

7. 13-methyl-tetra-decanoyl-ACP[acyl-carrier-protein] transferase (IPDCOATA), EC 2.3.1.180
   13-methyl-tetra-decanoyl-ACP + CoA <-> acyl carrier protein + fa3coa,Iso-C15:0 CoA Isopentadecanoyl-CoA  (cytosol)
   Genes: ECTW14301_RS17725 or ECTW14301_RS29040 or ECTW14301_RS18455
   MetaNetX MNXR53362

8. 12-methyl-tridecanoyl-ACP[acyl-carrier-protein] transferase (ITDCOATA), EC 2.3.1.180
   12-methyl-tridecanoyl-ACP + CoA <-> acyl carrier protein + fa1coa,Iso-C14:0 CoA Isotetradecanoyl-CoA  (cytosol)
   Genes: ECTW14301_RS17725 or ECTW14301_RS18455 or ECTW14301_RS29040
   MetaNetX MNXR53364

9. 3-methylbutanoyl-CoA[acyl-carrier-protein] transferase (IVCOATA), EC 2.3.1.180
   acyl carrier protein + Isovaleryl-CoA <-> 3-methylbutanoyl-ACP,isovaleryl-ACP + CoA  (cytosol)
   Genes: ECTW14301_RS29040 or ECTW14301_RS18455 or ECTW14301_RS17725
   MetaNetX MNXR53358

10. hexadecanoyl-ACP[acyl-carrier-protein] transferase (PMTCOATA), EC 2.3.1.180
   CoA + Palmitoyl-ACP (n-C16:0ACP) <-> acyl carrier protein + Palmitoyl-CoA (n-C16:0CoA)  (cytosol)
   Genes: ECTW14301_RS17725 or ECTW14301_RS29040 or ECTW14301_RS18455
   MetaNetX MNXR78083

11. stearyl-ACP[acyl-carrier-protein] transferase (STCOATA), EC 2.3.1.180
   CoA + Octadecanoyl-ACP (n-C18:0ACP) <-> acyl carrier protein + Stearoyl-CoA (n-C18:0CoA)  (cytosol)
   Genes: ECTW14301_RS17725 or ECTW14301_RS29040 or ECTW14301_RS18455
   MetaNetX MNXR53368

12. tetradecanoyl-ACP[acyl-carrier-protein] transferase (TDCOATA), EC 2.3.1.180
   CoA + Myristoyl-ACP (n-C14:0ACP) <-> acyl carrier protein + Tetradecanoyl-CoA (n-C14:0CoA)  (cytosol)
   Genes: ECTW14301_RS29040 or ECTW14301_RS18455 or ECTW14301_RS17725
   MetaNetX MNXR53366

13. myristoyl-1-acylglycerol-3-phosphate O-acyltransferase (ACOAAGPAT140), EC 2.3.1.51
   1-tetradecanoyl-sn-glycerol 3-phosphate + Tetradecanoyl-CoA (n-C14:0CoA) -> CoA + 1,2-ditetradecanoyl-sn-glycerol 3-phosphate  (cytosol)
   Genes: ECTW14301_RS07035
   MetaNetX MNXR94333

14. CDP-diacylglycerol synthetase (n-C14:0) (DASYN140), EC 2.7.7.41
   CTP + H+ + 1,2-ditetradecanoyl-sn-glycerol 3-phosphate -> CDP-1,2-ditetradecanoylglycerol + Diphosphate  (cytosol)
   Genes: ECTW14301_RS15575 or ECTW14301_RS0124760
   MetaNetX MNXR82152

15. CDP-Diacylglycerol pyrophostatase (n-C14:0) (CDAPPA140), EC 3.6.1.26
   CDP-1,2-ditetradecanoylglycerol + H2O -> CMP + 2 H+ + 1,2-ditetradecanoyl-sn-glycerol 3-phosphate  (cytosol)
   Genes: ECTW14301_RS02485
   MetaNetX MNXR81884

16. Phosphatidylglycerol synthase (n-C14:0) (PGSA140), EC 2.7.8.5
   CDP-1,2-ditetradecanoylglycerol + Glycerol 3-phosphate -> CMP + H+ + Phosphatidylglycerophosphate (ditetradecanoyl, n-C14:0)  (cytosol)
   Genes: ECTW14301_RS15580 or ECTW14301_RS12865
   MetaNetX MNXR69693

17. phosphatidylglycerol phosphate phosphatase (n-C14:0) (PGPP140), EC 3.1.3.27
   H2O + Phosphatidylglycerophosphate (ditetradecanoyl, n-C14:0) -> Phosphatidylglycerol (ditetradecanoyl, n-C14:0) + phosphate  (cytosol)
   Genes: ECTW14301_RS21920 or ECTW14301_RS16015
   MetaNetX MNXR94243

18. myristoyl-cardiolipin synthase (CLPNS140), EC 2.7.8.-
   2 Phosphatidylglycerol (ditetradecanoyl, n-C14:0) <-> cardiolipin (tetratetradecanoyl, n-C14:0) + Glycerol  (cytosol)
   Genes: ECTW14301_RS16490 or ECTW14301_RS20080
   MetaNetX MNXR94338

19. palmitoyl-cardiolipin synthase (CLPNS160), EC 2.7.8.-
   2 Phosphatidylglycerol (dihexadecanoyl, n-C16:0) <-> cardiolipin (tetrahexadecanoyl, n-C16:0) + Glycerol  (cytosol)
   Genes: ECTW14301_RS20080 or ECTW14301_RS16490
   MetaNetX MNXR80553

20. stearoyl-cardiolipin synthase (CLPNS180), EC 2.7.8.-
   2 Phosphatidylglycerol (dioctadecanoyl, n-C18:0) <-> cardiolipin (tetraoctadecanoyl, n-C18:0) + Glycerol  (cytosol)
   Genes: ECTW14301_RS20080 or ECTW14301_RS16490
   MetaNetX MNXR80555

21. anteisopentadecanoyl-cardiolipin synthase (CLPNSAI15), EC 2.7.8.-
   2 Phosphatidylglycerol (12-methyl-tetradecanoyl, anteiso-C15) <-> cardiolipin (12-methyl-tetradecanoyl, anteiso-C15) + Glycerol  (cytosol)
   Genes: ECTW14301_RS20080 or ECTW14301_RS16490
   MetaNetX MNXR80560

22. anteisoheptadecanoyl-cardiolipin synthase (CLPNSAI17), EC 2.7.8.-
   2 Phosphatidylglycerol (14-methyl-hexadecanoyl, anteiso-C17) <-> cardiolipin (14-methyl-hexadecanoyl, anteiso-C17) + Glycerol  (cytosol)
   Genes: ECTW14301_RS16490 or ECTW14301_RS20080
   MetaNetX MNXR80557

23. isotetradecanoyl-cardiolipin synthase (CLPNSI14), EC 2.7.8.-
   2 Phosphatidylglycerol (12-methyltridecanoyl, iso-C14) <-> cardiolipin (12-methyl-tridecanoyl, iso-C14) + Glycerol  (cytosol)
   Genes: ECTW14301_RS20080 or ECTW14301_RS16490
   MetaNetX MNXR80558

24. isopentadecanoyl-cardiolipin synthase (CLPNSI15), EC 2.7.8.-
   2 Phosphatidylglycerol (13-methyltetradecanoyl, iso-C15) <-> cardiolipin (13-methyl-tetradecanoyl, iso-C15) + Glycerol  (cytosol)
   Genes: ECTW14301_RS20080 or ECTW14301_RS16490
   MetaNetX MNXR80559

25. isohexadecanoyl-cardiolipin synthase (CLPNSI16), EC 2.7.8.-
   2 Phosphatidylglycerol (14-methylpentadecanoyl, iso-C16) <-> cardiolipin (14-methyl-pentadecanoyl, iso-C16) + Glycerol  (cytosol)
   Genes: ECTW14301_RS16490 or ECTW14301_RS20080
   MetaNetX MNXR80561

26. isoheptadecanoyl-cardiolipin synthase (CLPNSI17), EC 2.7.8.-
   2 Phosphatidylglycerol (15-methyl-hexadecanoyl, iso-C17) <-> cardiolipin (15-methyl-hexadecanoyl, iso-C17) + Glycerol  (cytosol)
   Genes: ECTW14301_RS20080 or ECTW14301_RS16490
   MetaNetX MNXR80556

27. Glycerol dehydrogenase (GLYCDx), EC 1.1.1.6
   Glycerol + NAD+ -> glycerone + H+ + NADH  (cytosol)
   Genes: ECTW14301_RS21105 or ECTW14301_RS02320
   MetaNetX MNXR69172

28. Glycerol Kinase (GLYK), EC 2.7.1.30
   ATP + Glycerol -> ADP + Glycerol 3-phosphate + H+  (cytosol)
   Genes: ECTW14301_RS02445
   Rhea 21647; KEGG R00847; MetaNetX MNXR100348

29. glycerol-3-phosphate acyltransferase (C12:0) (G3PAT120), EC 2.3.1.15
   Dodecanoyl-ACP (n-C12:0ACP) + Glycerol 3-phosphate -> 1-acyl-sn-glycerol 3-phosphate(2-) + acyl carrier protein  (cytosol)
   Genes: ECTW14301_RS01850 or (ECTW14301_RS06850 and ECTW14301_RS17735)
   MetaNetX MNXR55513

30. 1-tetradecanoyl-sn-glycerol 3-phosphate O-acyltransferase (n-C12:0) (AGPAT120), EC 2.3.1.51
   1-acyl-sn-glycerol 3-phosphate(2-) + Dodecanoyl-ACP (n-C12:0ACP) -> acyl carrier protein + 1,2-didodecanoyl-sn-glycerol 3-phosphate  (cytosol)
   Genes: ECTW14301_RS07035
   MetaNetX MNXR68311

31. CDP-diacylglycerol synthetase (n-C12:0) (DASYN120), EC 2.7.7.41
   CTP + H+ + 1,2-didodecanoyl-sn-glycerol 3-phosphate -> CDP-1,2-didodecanoylglycerol + Diphosphate  (cytosol)
   Genes: ECTW14301_RS15575 or ECTW14301_RS0124760
   MetaNetX MNXR68647

32. CDP-Diacylglycerol pyrophostatase (n-C12:0) (CDAPPA120), EC 3.6.1.26
   CDP-1,2-didodecanoylglycerol + H2O -> CMP + 2 H+ + 1,2-didodecanoyl-sn-glycerol 3-phosphate  (cytosol)
   Genes: ECTW14301_RS02485
   MetaNetX MNXR68488

33. Phosphatidylglycerol synthase (n-C12:0) (PGSA120), EC 2.7.8.5
   CDP-1,2-didodecanoylglycerol + Glycerol 3-phosphate -> CMP + H+ + Phosphatidylglycerophosphate (didodecanoyl, n-C12:0)  (cytosol)
   Genes: ECTW14301_RS12865 or ECTW14301_RS15580
   MetaNetX MNXR69692

34. phosphatidylglycerol phosphate phosphatase (n-C14:0) (PGPP120), EC 3.1.3.27
   H2O + Phosphatidylglycerophosphate (didodecanoyl, n-C12:0) -> Phosphatidylglycerol (didodecanoyl, n-C12:0) + phosphate  (cytosol)
   Genes: ECTW14301_RS21920 or ECTW14301_RS16015
   MetaNetX MNXR69680

35. Phosphatidylserine syntase (n-C12:0) (PSSA120), EC 2.7.8.8
   CDP-1,2-didodecanoylglycerol + L-serine -> CMP + H+ + phosphatidylserine (didodecanoyl, n-C12:0)  (cytosol)
   Genes: ECTW14301_RS09065
   MetaNetX MNXR69812

36. Phosphatidylserine decarboxylase (n-C12:0) (PSD120), EC 4.1.1.65
   H+ + phosphatidylserine (didodecanoyl, n-C12:0) -> CO2 + phosphatidylethanolamine (didodecanoyl, n-C12:0)  (cytosol)
   Genes: ECTW14301_RS01185
   MetaNetX MNXR84034

37. Lysophospholipase L1 (2-acylglycerophosphotidate, n-C12:0) (LPLIPAL1A120), EC 3.1.1.5
   1-acyl-sn-glycerol 3-phosphate(2-) + H2O -> laurate + Glycerol 3-phosphate + H+  (cytosol)
   Genes: ECTW14301_RS02915
   MetaNetX MNXR3269

38. glycerol-3-phosphate acyltransferase (C14:0) (G3PAT140), EC 2.3.1.15
   Glycerol 3-phosphate + Myristoyl-ACP (n-C14:0ACP) -> 1-tetradecanoyl-sn-glycerol 3-phosphate + acyl carrier protein  (cytosol)
   Genes: ECTW14301_RS01850 or (ECTW14301_RS06850 and ECTW14301_RS17735)
   MetaNetX MNXR69065

39. 1-tetradecanoyl-sn-glycerol 3-phosphate O-acyltransferase (n-C14:0) (AGPAT140), EC 2.3.1.51
   1-tetradecanoyl-sn-glycerol 3-phosphate + Myristoyl-ACP (n-C14:0ACP) -> acyl carrier protein + 1,2-ditetradecanoyl-sn-glycerol 3-phosphate  (cytosol)
   Genes: ECTW14301_RS07035
   MetaNetX MNXR81582

40. Lysophospholipase L1 (2-acylglycerophosphotidate, n-C14:0) (LPLIPAL1A140), EC 3.1.1.5
   1-tetradecanoyl-sn-glycerol 3-phosphate + H2O -> Glycerol 3-phosphate + H+ + tetradecanoate (n-C14:0)  (cytosol)
   Genes: ECTW14301_RS02915
   MetaNetX MNXR3270

41. glycerol-3-phosphate acyltransferase (C14:1) (G3PAT141), EC 2.3.1.15
   Glycerol 3-phosphate + cis-tetradec-7-enoyl-[acyl-carrier protein] (n-C14:1) -> 1-tetradec-7-enoyl-sn-glycerol 3-phosphate + acyl carrier protein  (cytosol)
   Genes: ECTW14301_RS01850 or (ECTW14301_RS06850 and ECTW14301_RS17735)
   MetaNetX MNXR69066

42. 1-tetradec-7-enoyl-sn-glycerol 3-phosphate O-acyltransferase (n-C14:1) (AGPAT141), EC 2.3.1.51
   1-tetradec-7-enoyl-sn-glycerol 3-phosphate + cis-tetradec-7-enoyl-[acyl-carrier protein] (n-C14:1) -> acyl carrier protein + 1,2-ditetradec-7-enoyl-sn-glycerol 3-phosphate  (cytosol)
   Genes: ECTW14301_RS07035
   MetaNetX MNXR68313

43. CDP-diacylglycerol synthetase (n-C14:1) (DASYN141), EC 2.7.7.41
   CTP + H+ + 1,2-ditetradec-7-enoyl-sn-glycerol 3-phosphate -> CDP-1,2-ditetradec-7-enoylglycerol + Diphosphate  (cytosol)
   Genes: ECTW14301_RS15575 or ECTW14301_RS0124760
   MetaNetX MNXR68649

44. CDP-Diacylglycerol pyrophostatase (n-C14:1) (CDAPPA141), EC 3.6.1.26
   CDP-1,2-ditetradec-7-enoylglycerol + H2O -> CMP + 2 H+ + 1,2-ditetradec-7-enoyl-sn-glycerol 3-phosphate  (cytosol)
   Genes: ECTW14301_RS02485
   MetaNetX MNXR68490

45. Phosphatidylglycerol synthase (n-C14:1) (PGSA141), EC 2.7.8.5
   CDP-1,2-ditetradec-7-enoylglycerol + Glycerol 3-phosphate -> CMP + H+ + Phosphatidylglycerophosphate (ditetradec-7-enoyl, n-C14:1)  (cytosol)
   Genes: ECTW14301_RS12865 or ECTW14301_RS15580
   MetaNetX MNXR69694

46. phosphatidylglycerol phosphate phosphatase (n-C14:1) (PGPP141), EC 3.1.3.27
   H2O + Phosphatidylglycerophosphate (ditetradec-7-enoyl, n-C14:1) -> Phosphatidylglycerol (ditetradec-7-enoyl, n-C14:1) + phosphate  (cytosol)
   Genes: ECTW14301_RS21920 or ECTW14301_RS16015
   MetaNetX MNXR94244

47. Phosphatidylserine syntase (n-C14:1) (PSSA141), EC 2.7.8.8
   CDP-1,2-ditetradec-7-enoylglycerol + L-serine -> CMP + H+ + phosphatidylserine (ditetradec-7-enoyl, n-C14:1)  (cytosol)
   Genes: ECTW14301_RS09065
   MetaNetX MNXR69814

48. Phosphatidylserine decarboxylase (n-C14:1) (PSD141), EC 4.1.1.65
   H+ + phosphatidylserine (ditetradec-7-enoyl, n-C14:1) -> CO2 + phosphatidylethanolamine (ditetradec-7-enoyl, n-C14:1)  (cytosol)
   Genes: ECTW14301_RS01185
   MetaNetX MNXR94266

49. Lysophospholipase L1 (2-acylglycerophosphotidate, n-C14:1) (LPLIPAL1A141), EC 3.1.1.5
   1-tetradec-7-enoyl-sn-glycerol 3-phosphate + H2O -> Glycerol 3-phosphate + H+ + tetradecenoate (n-C14:1)  (cytosol)
   Genes: ECTW14301_RS02915
   MetaNetX MNXR69333

50. glycerol-3-phosphate acyltransferase (C16:0) (G3PAT160), EC 2.3.1.15
   Glycerol 3-phosphate + Palmitoyl-ACP (n-C16:0ACP) -> 1-hexadecanoyl-sn-glycerol 3-phosphate + acyl carrier protein  (cytosol)
   Genes: ECTW14301_RS01850 or (ECTW14301_RS06850 and ECTW14301_RS17735)
   MetaNetX MNXR69067

51. palmitoyl-1-acylglycerol-3-phosphate O-acyltransferase (ACOAAGPAT160), EC 2.3.1.51
   1-hexadecanoyl-sn-glycerol 3-phosphate + Palmitoyl-CoA (n-C16:0CoA) -> CoA + 1,2-dihexadecanoyl-sn-glycerol 3-phosphate  (cytosol)
   Genes: ECTW14301_RS07035
   MetaNetX MNXR94332

52. CDP-diacylglycerol synthetase (n-C16:0) (DASYN160), EC 2.7.7.41
   CTP + H+ + 1,2-dihexadecanoyl-sn-glycerol 3-phosphate -> CDP-1,2-dihexadecanoylglycerol + Diphosphate  (cytosol)
   Genes: ECTW14301_RS15575 or ECTW14301_RS0124760
   MetaNetX MNXR82153

53. CDP-Diacylglycerol pyrophostatase (n-C16:0) (CDAPPA160), EC 3.6.1.26
   CDP-1,2-dihexadecanoylglycerol + H2O -> CMP + 2 H+ + 1,2-dihexadecanoyl-sn-glycerol 3-phosphate  (cytosol)
   Genes: ECTW14301_RS02485
   MetaNetX MNXR81885

54. Phosphatidylglycerol synthase (n-C16:0) (PGSA160), EC 2.7.8.5
   CDP-1,2-dihexadecanoylglycerol + Glycerol 3-phosphate -> CMP + H+ + Phosphatidylglycerophosphate (dihexadecanoyl, n-C16:0)  (cytosol)
   Genes: ECTW14301_RS15580 or ECTW14301_RS12865
   MetaNetX MNXR69695

55. phosphatidylglycerol phosphate phosphatase (n-C16:0) (PGPP160), EC 3.1.3.27
   H2O + Phosphatidylglycerophosphate (dihexadecanoyl, n-C16:0) -> Phosphatidylglycerol (dihexadecanoyl, n-C16:0) + phosphate  (cytosol)
   Genes: ECTW14301_RS21920 or ECTW14301_RS16015
   MetaNetX MNXR69683

56. Phosphatidylserine syntase (n-C16:0) (PSSA160), EC 2.7.8.8
   CDP-1,2-dihexadecanoylglycerol + L-serine -> CMP + H+ + phosphatidylserine (dihexadecanoyl, n-C16:0)  (cytosol)
   Genes: ECTW14301_RS09065
   MetaNetX MNXR69815

57. Phosphatidylserine decarboxylase (n-C16:0) (PSD160), EC 4.1.1.65
   H+ + phosphatidylserine (dihexadecanoyl, n-C16:0) -> CO2 + phosphatidylethanolamine (dihexadecanoyl, n-C16:0)  (cytosol)
   Genes: ECTW14301_RS01185
   MetaNetX MNXR69804

58. 1-hexadecanoyl-sn-glycerol 3-phosphate O-acyltransferase (n-C16:0) (AGPAT160), EC 2.3.1.51
   1-hexadecanoyl-sn-glycerol 3-phosphate + Palmitoyl-ACP (n-C16:0ACP) -> acyl carrier protein + 1,2-dihexadecanoyl-sn-glycerol 3-phosphate  (cytosol)
   Genes: ECTW14301_RS07035
   MetaNetX MNXR81583

59. Lysophospholipase L1 (2-acylglycerophosphotidate, n-C16:0) (LPLIPAL1A160), EC 3.1.1.5
   1-hexadecanoyl-sn-glycerol 3-phosphate + H2O -> Glycerol 3-phosphate + H+ + Hexadecanoate (n-C16:0)  (cytosol)
   Genes: ECTW14301_RS02915
   MetaNetX MNXR69334

60. glycerol-3-phosphate acyltransferase (C16:1) (G3PAT161), EC 2.3.1.15
   Glycerol 3-phosphate + cis-hexadec-9-enoyl-[acyl-carrier protein] (n-C16:1) -> 1-hexadec-9-enoyl-sn-glycerol 3-phosphate + acyl carrier protein  (cytosol)
   Genes: ECTW14301_RS01850 or (ECTW14301_RS17735 and ECTW14301_RS06850)
   MetaNetX MNXR82925

61. 1-hexadec-7-enoyl-sn-glycerol 3-phosphate O-acyltransferase (n-C16:1) (AGPAT161), EC 2.3.1.51
   1-hexadec-9-enoyl-sn-glycerol 3-phosphate + cis-hexadec-9-enoyl-[acyl-carrier protein] (n-C16:1) -> acyl carrier protein + 1,2-dihexadec-9-enoyl-sn-glycerol 3-phosphate  (cytosol)
   Genes: ECTW14301_RS07035
   MetaNetX MNXR81585

62. CDP-diacylglycerol synthetase (n-C16:1) (DASYN161), EC 2.7.7.41
   CTP + H+ + 1,2-dihexadec-9-enoyl-sn-glycerol 3-phosphate -> CDP-1,2-dihexadec-9-enoylglycerol + Diphosphate  (cytosol)
   Genes: ECTW14301_RS15575 or ECTW14301_RS0124760
   MetaNetX MNXR68652

63. CDP-Diacylglycerol pyrophostatase (n-C16:1) (CDAPPA161), EC 3.6.1.26
   CDP-1,2-dihexadec-9-enoylglycerol + H2O -> CMP + 2 H+ + 1,2-dihexadec-9-enoyl-sn-glycerol 3-phosphate  (cytosol)
   Genes: ECTW14301_RS02485
   MetaNetX MNXR68493

64. Phosphatidylglycerol synthase (n-C16:1) (PGSA161), EC 2.7.8.5
   CDP-1,2-dihexadec-9-enoylglycerol + Glycerol 3-phosphate -> CMP + H+ + Phosphatidylglycerophosphate (dihexadec-9-enoyl, n-C16:1)  (cytosol)
   Genes: ECTW14301_RS12865 or ECTW14301_RS15580
   MetaNetX MNXR69697

65. phosphatidylglycerol phosphate phosphatase (n-C16:1) (PGPP161), EC 3.1.3.27
   H2O + Phosphatidylglycerophosphate (dihexadec-9-enoyl, n-C16:1) -> Phosphatidylglycerol (dihexadec-9-enoyl, n-C16:1) + phosphate  (cytosol)
   Genes: ECTW14301_RS21920 or ECTW14301_RS16015
   MetaNetX MNXR69685

66. Phosphatidylserine syntase (n-C16:1) (PSSA161), EC 2.7.8.8
   CDP-1,2-dihexadec-9-enoylglycerol + L-serine -> CMP + H+ + phosphatidylserine (dihexadec-9-enoyl, n-C16:1)  (cytosol)
   Genes: ECTW14301_RS09065
   MetaNetX MNXR69816

67. Phosphatidylserine decarboxylase (n-C16:1) (PSD161), EC 4.1.1.65
   H+ + phosphatidylserine (dihexadec-9-enoyl, n-C16:1) -> CO2 + phosphatidylethanolamine (dihexadec-9enoyl, n-C16:1)  (cytosol)
   Genes: ECTW14301_RS01185
   MetaNetX MNXR84036

68. Lysophospholipase L1 (2-acylglycerophosphotidate, n-C16:1) (LPLIPAL1A161), EC 3.1.1.5
   1-hexadec-9-enoyl-sn-glycerol 3-phosphate + H2O -> Glycerol 3-phosphate + H+ + Hexadecenoate (n-C16:1)  (cytosol)
   Genes: ECTW14301_RS02915
   MetaNetX MNXR80380

69. glycerol-3-phosphate acyltransferase (C18:0) (G3PAT180), EC 2.3.1.15
   Glycerol 3-phosphate + Octadecanoyl-ACP (n-C18:0ACP) -> 1-octadecanoyl-sn-glycerol 3-phosphate + acyl carrier protein  (cytosol)
   Genes: ECTW14301_RS01850 or (ECTW14301_RS06850 and ECTW14301_RS17735)
   MetaNetX MNXR82926

70. stearoyl-1-acylglycerol-3-phosphate O-acyltransferase (ACOAAGPAT180), EC 2.3.1.51
   1-octadecanoyl-sn-glycerol 3-phosphate + Stearoyl-CoA (n-C18:0CoA) -> CoA + 1,2-dioctadecanoyl-sn-glycerol 3-phosphate  (cytosol)
   Genes: ECTW14301_RS07035
   MetaNetX MNXR94334

71. CDP-diacylglycerol synthetase (n-C18:0) (DASYN180), EC 2.7.7.41
   CTP + H+ + 1,2-dioctadecanoyl-sn-glycerol 3-phosphate -> CDP-1,2-dioctadecanoylglycerol + Diphosphate  (cytosol)
   Genes: ECTW14301_RS0124760 or ECTW14301_RS15575
   MetaNetX MNXR82154

72. CDP-Diacylglycerol pyrophostatase (n-C18:0) (CDAPPA180), EC 3.6.1.26
   CDP-1,2-dioctadecanoylglycerol + H2O -> CMP + 2 H+ + 1,2-dioctadecanoyl-sn-glycerol 3-phosphate  (cytosol)
   Genes: ECTW14301_RS02485
   MetaNetX MNXR81886

73. Phosphatidylglycerol synthase (n-C18:0) (PGSA180), EC 2.7.8.5
   CDP-1,2-dioctadecanoylglycerol + Glycerol 3-phosphate -> CMP + H+ + Phosphatidylglycerophosphate (dioctadecanoyl, n-C18:0)  (cytosol)
   Genes: ECTW14301_RS12865 or ECTW14301_RS15580
   MetaNetX MNXR69698

74. phosphatidylglycerol phosphate phosphatase (n-C18:0) (PGPP180), EC 3.1.3.27
   H2O + Phosphatidylglycerophosphate (dioctadecanoyl, n-C18:0) -> Phosphatidylglycerol (dioctadecanoyl, n-C18:0) + phosphate  (cytosol)
   Genes: ECTW14301_RS21920 or ECTW14301_RS16015
   MetaNetX MNXR69686

75. Phosphatidylserine syntase (n-C18:0) (PSSA180), EC 2.7.8.8
   CDP-1,2-dioctadecanoylglycerol + L-serine -> CMP + H+ + phosphatidylserine (dioctadecanoyl, n-C18:0)  (cytosol)
   Genes: ECTW14301_RS09065
   MetaNetX MNXR69817

76. Phosphatidylserine decarboxylase (n-C18:0) (PSD180), EC 4.1.1.65
   H+ + phosphatidylserine (dioctadecanoyl, n-C18:0) -> CO2 + phosphatidylethanolamine (dioctadecanoyl, n-C18:0)  (cytosol)
   Genes: ECTW14301_RS01185
   MetaNetX MNXR69806

77. 1-octadecanoyl-sn-glycerol 3-phosphate O-acyltransferase (n-C18:0) (AGPAT180), EC 2.3.1.51
   1-octadecanoyl-sn-glycerol 3-phosphate + Octadecanoyl-ACP (n-C18:0ACP) -> acyl carrier protein + 1,2-dioctadecanoyl-sn-glycerol 3-phosphate  (cytosol)
   Genes: ECTW14301_RS07035
   MetaNetX MNXR81586

78. Lysophospholipase L1 (2-acylglycerophosphotidate, n-C18:0) (LPLIPAL1A180), EC 3.1.1.5
   1-octadecanoyl-sn-glycerol 3-phosphate + H2O -> Glycerol 3-phosphate + H+ + octadecanoate (n-C18:0)  (cytosol)
   Genes: ECTW14301_RS02915
   MetaNetX MNXR69336

79. glycerol-3-phosphate acyltransferase (C18:1) (G3PAT181), EC 2.3.1.15
   Glycerol 3-phosphate + cis-octadec-11-enoyl-[acyl-carrier protein] (n-C18:1) -> 1-octadec-11-enoyl-sn-glycerol 3-phosphate + acyl carrier protein  (cytosol)
   Genes: ECTW14301_RS01850 or (ECTW14301_RS06850 and ECTW14301_RS17735)
   MetaNetX MNXR82928

80. 1-octadec-7-enoyl-sn-glycerol 3-phosphate O-acyltransferase (n-C18:1) (AGPAT181), EC 2.3.1.51
   1-octadec-11-enoyl-sn-glycerol 3-phosphate + cis-octadec-11-enoyl-[acyl-carrier protein] (n-C18:1) -> acyl carrier protein + 1,2-dioctadec-11-enoyl-sn-glycerol 3-phosphate  (cytosol)
   Genes: ECTW14301_RS07035
   MetaNetX MNXR81588

81. CDP-diacylglycerol synthetase (n-C18:1) (DASYN181), EC 2.7.7.41
   CTP + H+ + 1,2-dioctadec-11-enoyl-sn-glycerol 3-phosphate -> CDP-1,2-dioctadec-11-enoylglycerol + Diphosphate  (cytosol)
   Genes: ECTW14301_RS0124760 or ECTW14301_RS15575
   MetaNetX MNXR68654

82. CDP-Diacylglycerol pyrophostatase (n-C18:1) (CDAPPA181), EC 3.6.1.26
   CDP-1,2-dioctadec-11-enoylglycerol + H2O -> CMP + 2 H+ + 1,2-dioctadec-11-enoyl-sn-glycerol 3-phosphate  (cytosol)
   Genes: ECTW14301_RS02485
   MetaNetX MNXR68495

83. Phosphatidylglycerol synthase (n-C18:1) (PGSA181), EC 2.7.8.5
   CDP-1,2-dioctadec-11-enoylglycerol + Glycerol 3-phosphate -> CMP + H+ + Phosphatidylglycerophosphate (dioctadec-11-enoyl, n-C18:1)  (cytosol)
   Genes: ECTW14301_RS12865 or ECTW14301_RS15580
   MetaNetX MNXR69699

84. phosphatidylglycerol phosphate phosphatase (n-C18:1) (PGPP181), EC 3.1.3.27
   H2O + Phosphatidylglycerophosphate (dioctadec-11-enoyl, n-C18:1) -> Phosphatidylglycerol (dioctadec-11-enoyl, n-C18:1) + phosphate  (cytosol)
   Genes: ECTW14301_RS21920 or ECTW14301_RS16015
   MetaNetX MNXR69687

85. Phosphatidylserine syntase (n-C18:1) (PSSA181), EC 2.7.8.8
   CDP-1,2-dioctadec-11-enoylglycerol + L-serine -> CMP + H+ + phosphatidylserine (dioctadec-11-enoyl, n-C18:1)  (cytosol)
   Genes: ECTW14301_RS09065
   MetaNetX MNXR69818

86. Phosphatidylserine decarboxylase (n-C18:1) (PSD181), EC 4.1.1.65
   H+ + phosphatidylserine (dioctadec-11-enoyl, n-C18:1) -> CO2 + phosphatidylethanolamine (dioctadec-11-enoyl, n-C18:1)  (cytosol)
   Genes: ECTW14301_RS01185
   MetaNetX MNXR69807

87. Lysophospholipase L1 (2-acylglycerophosphotidate, n-C18:1) (LPLIPAL1A181), EC 3.1.1.5
   1-octadec-11-enoyl-sn-glycerol 3-phosphate + H2O -> Glycerol 3-phosphate + H+ + octadecenoate (n-C18:1)  (cytosol)
   Genes: ECTW14301_RS02915
   MetaNetX MNXR69337

88. anteisopentadecanoyl-glycerol-3-phosphate O-acyltransferase (G3PATAI15), EC 2.3.1.15
   fa4coa,Anteiso-C15:0 CoA Anteisopentadecanoyl-CoA + Glycerol 3-phosphate + H+ -> 1-anteisopentadecanoyl-sn-glycerol 3-phosphate (12-methyl-tetradecanoyl, anteiso-C15) + CoA  (cytosol)
   Genes: ECTW14301_RS01850 or (ECTW14301_RS17735 and ECTW14301_RS06850)
   MetaNetX MNXR28666

89. anteisopentadecanoyl-1-acylglycerol-3-phosphate O-acyltransferase (ACOAAGPATAI15), EC 2.3.1.51
   1-anteisopentadecanoyl-sn-glycerol 3-phosphate (12-methyl-tetradecanoyl, anteiso-C15) + fa4coa,Anteiso-C15:0 CoA Anteisopentadecanoyl-CoA -> CoA + H+ + 1,2-dianteisopentadecanoyl-sn-glycerol 3-phosphate (12-methyl-tetradecanoyl, anteiso-C15)  (cytosol)
   Genes: ECTW14301_RS07035
   MetaNetX MNXR28675

90. anteisopentadecanoyl-phosphatidate cytidylyltransferase (DASYNAI15), EC 2.7.7.41
   CTP + H+ + 1,2-dianteisopentadecanoyl-sn-glycerol 3-phosphate (12-methyl-tetradecanoyl, anteiso-C15) -> CDP-1,2-dianteisopentadecanoylglycerol (12-methyl-tetradecanoyl, anteiso-C15) + Diphosphate  (cytosol)
   Genes: ECTW14301_RS0124760 or ECTW14301_RS15575
   MetaNetX MNXR80505

91. anteisopentadecanoyl-CDPdiacylglycerolsn-glycerol-3-phosphate 3-phosphatidyltransferase (PGSAAI15), EC 2.7.8.5
   CDP-1,2-dianteisopentadecanoylglycerol (12-methyl-tetradecanoyl, anteiso-C15) + Glycerol 3-phosphate -> CMP + H+ + Phosphatidylglycerophosphate (12-methyl-tetradecanoyl, anteiso-C15)  (cytosol)
   Genes: ECTW14301_RS12865 or ECTW14301_RS15580
   MetaNetX MNXR28720

92. anteisopentadecanoyl-Phosphatidylglycerophosphate phosphohydrolase (PGPPAI15), EC 3.1.3.27
   H2O + Phosphatidylglycerophosphate (12-methyl-tetradecanoyl, anteiso-C15) -> Phosphatidylglycerol (12-methyl-tetradecanoyl, anteiso-C15) + phosphate  (cytosol)
   Genes: ECTW14301_RS21920 or ECTW14301_RS16015
   MetaNetX MNXR28726

93. anteisopentadecanoyl-CDPdiacylglycerol-serine O-phosphatidyltransferase (PSSAAI15), EC 2.7.8.8
   CDP-1,2-dianteisopentadecanoylglycerol (12-methyl-tetradecanoyl, anteiso-C15) + L-serine -> CMP + H+ + Phosphatidylserine (12-methyl-tetradecanoyl, anteiso-C15)  (cytosol)
   Genes: ECTW14301_RS09065
   MetaNetX MNXR28687

94. anteisopentadecanoyl-phosphatidylserine decarboxylase (PSDAI15), EC 4.1.1.65
   H+ + Phosphatidylserine (12-methyl-tetradecanoyl, anteiso-C15) -> CO2 + Phosphatidylethanolamine (12-methyl-tetradecanoyl, anteiso-C15)  (cytosol)
   Genes: ECTW14301_RS01185
   MetaNetX MNXR28693

95. anteisoheptadecanoyl-glycerol-3-phosphate O-acyltransferase (G3PATAI17), EC 2.3.1.15
   fa12coa,Anteiso-C17:0 CoA Anteisoheptadecanoyl-CoA + Glycerol 3-phosphate -> 1-anteisoheptadecanoyl-sn-glycerol 3-phosphate (14-methyl-hexadecanoyl, anteiso-C17) + CoA  (cytosol)
   Genes: ECTW14301_RS01850 or (ECTW14301_RS17735 and ECTW14301_RS06850)
   MetaNetX MNXR28663

96. anteisoheptadecanoyl-1-acylglycerol-3-phosphate O-acyltransferase (ACOAAGPATAI17), EC 2.3.1.51
   1-anteisoheptadecanoyl-sn-glycerol 3-phosphate (14-methyl-hexadecanoyl, anteiso-C17) + fa12coa,Anteiso-C17:0 CoA Anteisoheptadecanoyl-CoA -> CoA + 1,2-dianteisoheptadecanoyl-sn-glycerol 3-phosphate (14-methyl-hexadecanoyl, anteiso-C17)  (cytosol)
   Genes: ECTW14301_RS07035
   MetaNetX MNXR28671

97. anteisoheptadecanoyl-phosphatidate cytidylyltransferase (DASYNAI17), EC 2.7.7.41
   CTP + H+ + 1,2-dianteisoheptadecanoyl-sn-glycerol 3-phosphate (14-methyl-hexadecanoyl, anteiso-C17) -> CDP-1,2-dianteisoheptadecanoylglycerol (14-methyl-hexadecanoyl, anteiso-C17) + Diphosphate  (cytosol)
   Genes: ECTW14301_RS0124760 or ECTW14301_RS15575
   MetaNetX MNXR80502